One subsystem of BiGGr 562_13754, a genome-scale metabolic model of Escherichia coli (genome 562.13754): 29 reactions and 10 genes.
The model file names no subsystems; reactions are grouped by the subsystem or pathway that their identifiers have in BiGG, VMH, KEGG or MetaCyc, so a group may be only a fragment of its pathway.

1. 3-cis-2-trans-enoyl-CoA isomerase, EC 5.3.3.8
   oleoyl-CoA(4-) <=> trans-2-octadecenoyl-CoA(4-)  (cytosol)
   Genes: FLPILCDE_04249

2. 3-hydroxyacyl-CoA dehydratase (3-hydroxyoctadecanoyl-CoA), EC 4.2.1.134, 4.2.1.17
   (3S)-3-hydroxyoctadecanoyl-CoA(4-) <=> H2O + trans-2-octadecenoyl-CoA(4-)  (cytosol)
   Genes: FLPILCDE_02768 or FLPILCDE_04249

3. 3-cis-2-trans-enoyl-CoA isomerase, EC 5.3.3.8
   (9Z)-myristoleoyl-CoA(4-) <=> trans-tetradec-2-enoyl-CoA(4-)  (cytosol)
   Genes: FLPILCDE_04249

4. 3-hydroxyacyl-CoA dehydratase (3-hydroxytetradecanoyl-CoA), EC 4.2.1.17, 4.2.1.74
   (S)-3-hydroxytetradecanoyl-CoA(4-) <=> H2O + trans-tetradec-2-enoyl-CoA(4-)  (cytosol)
   Genes: FLPILCDE_02768 or FLPILCDE_04249

5. 3-cis-2-trans-enoyl-CoA isomerase, EC 5.3.3.8
   palmitoleoyl-CoA(4-) <=> (E)-hexadec-2-enoyl-CoA(4-)  (cytosol)
   Genes: FLPILCDE_04249

6. 3-hydroxyacyl-CoA dehydratase (3-hydroxyhexadecanoyl-CoA), EC 4.2.1.17, 4.2.1.74
   (S)-3-hydroxypalmitoyl-CoA(4-) <=> H2O + (E)-hexadec-2-enoyl-CoA(4-)  (cytosol)
   Genes: FLPILCDE_02768 or FLPILCDE_04249

7. 3-hydroxyacyl-CoA dehydratase (3-hydroxydecanoyl-CoA), EC 4.2.1.17, 4.2.1.74
   (S)-3-hydroxydecanoyl-CoA(4-) <=> trans-dec-2-enoyl-CoA(4-) + H2O  (cytosol)
   Genes: FLPILCDE_02768 or FLPILCDE_04249

8. acetyl-CoA carboxylase, EC 6.4.1.2
   acetyl-CoA(4-) + ATP(4-) + hydrogencarbonate => ADP(3-) + hydron + malonyl-CoA(5-) + phosphate  (cytosol)
   Genes: FLPILCDE_02744 and FLPILCDE_03649 and FLPILCDE_03650 and FLPILCDE_00538

9. 3-hydroxyacyl-CoA dehydrogenase (3-oxotetradecanoyl-CoA), EC 1.1.1.211, 1.1.1.35
   3-oxotetradecanoyl-CoA(4-) + hydron + NADH(2-) <=> (S)-3-hydroxytetradecanoyl-CoA(4-) + NAD(1-)  (cytosol)
   Genes: FLPILCDE_04249 or FLPILCDE_02768

10. 3-hydroxyacyl-CoA dehydrogenase (3-oxodecanoyl-CoA), EC 1.1.1.211, 1.1.1.35
   3-oxodecanoyl-CoA(4-) + hydron + NADH(2-) <=> (S)-3-hydroxydecanoyl-CoA(4-) + NAD(1-)  (cytosol)
   Genes: FLPILCDE_04249 or FLPILCDE_02768

11. 3-hydroxyacyl-CoA dehydrogenase (3-oxododecanoyl-CoA), EC 1.1.1.211, 1.1.1.35
   3-oxolauroyl-CoA(4-) + hydron + NADH(2-) <=> (S)-3-hydroxylauroyl-CoA(4-) + NAD(1-)  (cytosol)
   Genes: FLPILCDE_04249 or FLPILCDE_02768

12. 3-hydroxyacyl-CoA dehydratase (3-hydroxydodecanoyl-CoA), EC 4.2.1.17, 4.2.1.74
   (S)-3-hydroxylauroyl-CoA(4-) <=> trans-dodec-2-enoyl-CoA(4-) + H2O  (cytosol)
   Genes: FLPILCDE_02768 or FLPILCDE_04249

13. 3-hydroxyacyl-CoA dehydrogenase (3-oxohexadecanoyl-CoA), EC 1.1.1.211, 1.1.1.35
   3-oxopalmitoyl-CoA(4-) + hydron + NADH(2-) <=> (S)-3-hydroxypalmitoyl-CoA(4-) + NAD(1-)  (cytosol)
   Genes: FLPILCDE_02768 or FLPILCDE_04249

14. 3-hydroxyacyl-CoA dehydrogenase (acetoacetyl-CoA), EC 1.1.1.35
   acetoacetyl-CoA(4-) + hydron + NADH(2-) <=> (S)-3-hydroxybutanoyl-CoA(4-) + NAD(1-)  (cytosol)
   Genes: FLPILCDE_04249 or FLPILCDE_02768

15. 3-hydroxyacyl-CoA dehydratase (3-hydroxybutanoyl-CoA), EC 4.2.1.150, 4.2.1.17, 4.2.1.55
   (S)-3-hydroxybutanoyl-CoA(4-) <=> crotonoyl-CoA(4-) + H2O  (cytosol)
   Genes: FLPILCDE_02768 or FLPILCDE_04249

16. 3-hydroxyacyl-CoA dehydrogenase (3-oxohexanoyl-CoA), EC 1.1.1.211, 1.1.1.35
   3-oxohexanoyl-CoA(4-) + hydron + NADH(2-) <=> (S)-3-hydroxyhexanoyl-CoA(4-) + NAD(1-)  (cytosol)
   Genes: FLPILCDE_04249 or FLPILCDE_02768

17. 3-hydroxyacyl-CoA dehydratase (3-hydroxyhexanoyl-CoA), EC 4.2.1.17, 4.2.1.74
   (S)-3-hydroxyhexanoyl-CoA(4-) <=> H2O + trans-hex-2-enoyl-CoA(4-)  (cytosol)
   Genes: FLPILCDE_02768 or FLPILCDE_04249

18. 3-hydroxyacyl-CoA dehydrogenase (3-oxooctanoyl-CoA), EC 1.1.1.211, 1.1.1.35
   3-oxooctanoyl-CoA(4-) + hydron + NADH(2-) <=> (S)-3-hydroxyoctanoyl-CoA(4-) + NAD(1-)  (cytosol)
   Genes: FLPILCDE_04249 or FLPILCDE_02768

19. 3-hydroxyacyl-CoA dehydratase (3-hydroxyoctanoyl-CoA), EC 4.2.1.17, 4.2.1.74
   (S)-3-hydroxyoctanoyl-CoA(4-) <=> H2O + trans-oct-2-enoyl-CoA(4-)  (cytosol)
   Genes: FLPILCDE_02768 or FLPILCDE_04249

20. 3-hydroxyacyl-CoA dehydrogenase (3-oxooctadecanoyl-CoA), peroxisomal, EC 1.1.1.35
   3-oxooctadecanoyl-CoA(4-) + hydron + NADH(2-) <=> (3S)-3-hydroxyoctadecanoyl-CoA(4-) + NAD(1-)  (cytosol)
   Genes: FLPILCDE_04249 or FLPILCDE_02768

21. acetyl-CoA C-acyltransferase (tetradecanoyl-CoA) (r)
   acetyl-CoA(4-) + myristoyl-CoA(4-) <=> 3-oxopalmitoyl-CoA(4-) + coenzyme A(4-)  (cytosol)
   Genes: FLPILCDE_02769 or FLPILCDE_04248

22. acetyl-CoA C-acyltransferase (butanoyl-CoA) (r), EC 2.3.1.16, 2.3.1.9
   acetyl-CoA(4-) + butyryl-CoA(4-) <=> 3-oxohexanoyl-CoA(4-) + coenzyme A(4-)  (cytosol)
   Genes: FLPILCDE_02769 or FLPILCDE_04248

23. acetyl-CoA C-acyltransferase (hexanoyl-CoA) (r), EC 2.3.1.9
   acetyl-CoA(4-) + hexanoyl-CoA(4-) <=> 3-oxooctanoyl-CoA(4-) + coenzyme A(4-)  (cytosol)
   Genes: FLPILCDE_02769 or FLPILCDE_04248

24. acetyl-CoA C-acyltransferase (octanoyl-CoA) (r), EC 2.3.1.16, 2.3.1.9
   acetyl-CoA(4-) + octanoyl-CoA(4-) <=> 3-oxodecanoyl-CoA(4-) + coenzyme A(4-)  (cytosol)
   Genes: FLPILCDE_02769 or FLPILCDE_04248

25. acetyl-CoA C-acyltransferase (decanoyl-CoA) (r), EC 2.3.1.9
   acetyl-CoA(4-) + decanoyl-CoA(4-) <=> 3-oxolauroyl-CoA(4-) + coenzyme A(4-)  (cytosol)
   Genes: FLPILCDE_04248 or FLPILCDE_02769

26. acetyl-CoA C-acyltransferase (dodecanoyl-CoA) (r)
   acetyl-CoA(4-) + lauroyl-CoA(4-) <=> 3-oxotetradecanoyl-CoA(4-) + coenzyme A(4-)  (cytosol)
   Genes: FLPILCDE_02769 or FLPILCDE_04248

27. acetyl-CoA C-acetyltransferase, EC 2.3.1.9
   2 acetyl-CoA(4-) <=> acetoacetyl-CoA(4-) + coenzyme A(4-)  (cytosol)
   Genes: FLPILCDE_02646 or FLPILCDE_02769 or FLPILCDE_04248

28. acetyl-CoA acyltransferase (hexadecanoyl-CoA), (r)
   3-oxooctadecanoyl-CoA(4-) + coenzyme A(4-) <=> acetyl-CoA(4-) + palmitoyl-CoA(4-)  (cytosol)
   Genes: FLPILCDE_02769 or FLPILCDE_04248

29. acetyl-CoA:oxalate CoA-transferase
   acetyl-CoA(4-) + oxalate(2-) <=> acetate + oxalyl-CoA(5-)  (cytosol)
   Genes: FLPILCDE_02783

Subsystem: Membrane Lipid Metabolism